AGORA2 Salmonella enterica subsp enterica serovar Heidelberg str 41573: Phenylalanine metabolism
Organism: Salmonella enterica subsp enterica serovar Heidelberg str 41573
20 reactions and 30 genes.

reaction | equation | compartment | EC | gene rule | PMID
DDPA: 3-deoxy-D-arabino-heptulosonate 7-phosphate synthetase | D-Erythrose 4-phosphate + H2O + Phosphoenolpyruvate → 2-Dehydro-3-deoxy-D-arabino-heptonate 7-phosphate + phosphate | cytosol | 4.1.2.15 | unknown gene and (SEEH1573_RS39810 or SEEH1573_RS45260 or SEEH1573_RS48520) and unknown gene | -
DHQS: 3-dehydroquinate synthase | 2-Dehydro-3-deoxy-D-arabino-heptonate 7-phosphate → 3-Dehydroquinate + phosphate | cytosol | 4.2.3.4 | SEEH1573_RS36775 or WP_000439824.1 | -
DHQTi: 3-dehydroquinate dehydratase, irreversible | 3-Dehydroquinate → 3-Dehydroshikimate + H2O | cytosol | 4.2.1.10 | SEEH1573_RS29040 | -
SHK3Dr: shikimate dehydrogenase | 3-Dehydroshikimate + H+ + NADPH ⇌ NADP+ + Shikimate | cytosol | 1.1.1.25 | SEEH1573_RS47850 or SEEH1573_RS29035 or WP_000166716.1 or SEEH1573_RS30795 or WP_000451199.1 or WP_000383488.1 | -
SHK3OR: shikimate:NAD+ 3-oxidoreductase | NAD+ + Shikimate ⇌ 3-Dehydroshikimate + H+ + NADH | cytosol | - | WP_000383488.1 | -
SHKK: shikimate kinase | ATP + Shikimate → ADP + H+ + Shikimate 5-phosphate | cytosol | 2.7.1.71 | 1128959.3.2192_3.peg or 1128959.3.2407_1.peg | -
PSCVT: 3-phosphoshikimate 1-carboxyvinyltransferase | Phosphoenolpyruvate + Shikimate 5-phosphate ⇌ 5-O-(1-Carboxyvinyl)-3-phosphoshikimate + phosphate | cytosol | 2.5.1.19 | 1128959.3.2488_6.peg | -
CHORS: chorismate synthase | 5-O-(1-Carboxyvinyl)-3-phosphoshikimate → chorismate + phosphate | cytosol | 4.2.3.5 | 1128959.3.1582.peg | -
CHORM: chorismate mutase | chorismate → Prephenate | cytosol | 5.4.99.5 | 1128959.3.3068_10_23.peg or 1128959.3.3070_10_13.peg | -
LAGAT: L-arogenate aminotransferase | L-Arogenate + 2-Oxoglutarate ⇌ L-glutamate + Prephenate | cytosol | - | SEEH1573_RS39420 or WP_000581216.1 | -
PHETA1: Phenylalanine Transaminase | 2-Oxoglutarate + L-phenylalanine ⇌ L-glutamate + keto-phenylpyruvate | cytosol | 2.6.1.1, 2.6.1.42, 2.6.1.5, 2.6.1.57, 2.6.1.58, 2.6.1.9 | 1128959.3.1654_20.peg or 1128959.3.2509_21.peg or 1128959.3.3329_21.peg or 1128959.3.484_16.peg | -
LARGNAT: L-arogenate:2-oxoglutarate aminotransferase | L-Arogenate + Oxaloacetate ⇌ L-aspartate + Prephenate | cytosol | 2.6.1.57 | 1128959.3.1654_20.peg or 1128959.3.2509_21.peg or 1128959.3.3329_21.peg or 1128959.3.484_16.peg | -
PPNDH: prephenate dehydratase | H+ + Prephenate → CO2 + H2O + keto-phenylpyruvate | cytosol | 4.2.1.51 | 1128959.3.3070_10_13.peg | -
QUI3OR: L-quinate:NADP+ 3-oxidoreductase | NADP+ + Quinate ⇌ 3-Dehydroquinate + H+ + NADPH | cytosol | - | WP_000383488.1 | -
QUI5OR: Quinate:NAD+ 5-oxidoreductase | NAD+ + Quinate ⇌ 3-Dehydroquinate + H+ + NADH | cytosol | - | WP_000383488.1 | -
HKNDDH: 2-hydroxy-6-ketonona-2,4-dienedioic acid hydrolase | H2O + 2-Hydroxy-6-oxonona-2,4-diene-1,9-dioate → H+ + 2-Oxopent-4-enoate + Succinate | cytosol | 3.7.1.- | SEEH1573_RS33175 | -
HKNTDH: 2-hydroxy-6-ketononotrienedioate hydrolase | H2O + 2-hydroxy-6-ketononatrienedioate → Fumarate + H+ + 2-Oxopent-4-enoate | cytosol | 3.7.1.14 | SEEH1573_RS33175 | -
PHYCBOXL: L-Phenylalanine Carboxy-Lyase | H+ + L-phenylalanine → CO2 + 2-phenylethanamine | cytosol | 4.1.1.28, 4.1.1.53 | SEEH1573_RS36250 or WP_001005548.1 | -
PEAMNO: Phenethylamine Oxidase | H2O + O2 + 2-phenylethanamine → Hydrogen peroxide + Ammonium + phenylacetaldehyde | cytosol | 1.4.3.21, 1.4.3.4, 1.4.3.6 | WP_001094307.1 | -
PhAL: L-Phenylalanine ammonia-lyase | L-phenylalanine ⇌ trans-Cinnamate + Ammonium | cytosol | - | WP_001095241.1 or SEEH1573_RS34325 | -

Genes: 1128959.3.3068_10_23.peg, 1128959.3.3070_10_13.peg, 1128959.3.1582.peg, SEEH1573_RS39810, SEEH1573_RS45260, SEEH1573_RS48520, SEEH1573_RS36775, WP_000439824.1, SEEH1573_RS29040, SEEH1573_RS33175, SEEH1573_RS39420, WP_000581216.1, 1128959.3.1654_20.peg, 1128959.3.2509_21.peg, 1128959.3.3329_21.peg, 1128959.3.484_16.peg, WP_001094307.1, SEEH1573_RS36250, WP_001005548.1, 1128959.3.2488_6.peg, WP_001095241.1, SEEH1573_RS34325, WP_000383488.1, SEEH1573_RS47850, SEEH1573_RS29035, WP_000166716.1, SEEH1573_RS30795, WP_000451199.1, 1128959.3.2192_3.peg, 1128959.3.2407_1.peg